A KEGG organism pathway
Organism: Rhodococcus sp. AH-ZY2 (Prokaryotes > Bacteria > Actinomycetota > Rhodococcus)
Projected from a reference pathway through KEGG orthologs, so not all of it need apply to this organism.

Reactions:
- Chorismate <=> Isochorismate (R01717, EC 5.4.4.2). Catalysed by isochorismate synthase: QNA09_02515, QNA09_19810.
- Isochorismate => (2S,3S)-2,3-Dihydro-2,3-dihydroxybenzoate. Isochorismate + H2O <=> (2S,3S)-2,3-Dihydro-2,3-dihydroxybenzoate + Pyruvate (R03037, EC 3.3.2.1). Catalysed by bifunctional isochorismate lyase / aryl carrier protein: QNA09_02500.
- (2S,3S)-2,3-Dihydro-2,3-dihydroxybenzoate => 2,3-Dihydroxybenzoate. (2S,3S)-2,3-Dihydro-2,3-dihydroxybenzoate + NAD+ <=> 2,3-Dihydroxybenzoate + NADH + H+ (R01505, EC 1.3.1.28). Catalysed by 2,3-dihydro-2,3-dihydroxybenzoate dehydrogenase: QNA09_02510.
- 2,3-Dihydroxybenzoate => Enterochelin. 6 ATP + 3 2,3-Dihydroxybenzoate + 3 L-Serine <=> Enterochelin + 6 AMP + 6 Diphosphate (R07644, EC 6.3.2.14). Catalysed by bifunctional isochorismate lyase / aryl carrier protein: QNA09_02500; enterobactin synthetase component D / holo-[acyl-carrier protein] synthase: QNA09_09215; 2,3-dihydroxybenzoate---[aryl-carrier protein] ligase: QNA09_02505.
- Isochorismate => Salicylate. Isochorismate <=> Salicylate + Pyruvate (R06602, EC 4.2.99.21). Catalysed by isochorismate pyruvate lyase: QNA09_23425.

Name of this pathway: Biosynthesis of siderophore group nonribosomal peptides - Rhodococcus sp. AH-ZY2
KEGG pathway rhoy01053
Class: Metabolism > Metabolism of terpenoids and polyketides
